Generated by homology with MetaCyc database (JunGeng/Microbiota-D3): guanosine ribonucleotides de novo biosynthesis
Organism: Eubacterium ventriosum ATCC 27560
4 reactions and 4 genes.

- IMP + NAD+ + H2O ⇌ NADH + H+ + XMP in the system. IMP dehydrogenase;inosine-5'-monophosphate dehydrogenase;inosine 5'-monophosphate dehydrogenase (EC 1.1.1.205), encoded by guaB. Rhea 11711; KEGG R01130.
- ATP + L-glutamine + H2O + XMP → AMP + L-glutamate + GMP + diphosphate + 2 H+ in the system. GMP synthase;xanthosine-5'-phosphate:L-glutamine amido-ligase (AMP-forming) (EC 6.3.5.2), encoded by guaA. Rhea 11681; KEGG R01231.
- ATP + GMP ⇌ ADP + GDP in the system. GMP kinase;guanylate kinase (EC 2.7.4.8), encoded by WP_040447062.1. Rhea 20780; KEGG R00332.
- ATP + GDP → ADP + GTP in the system. GDP kinase (EC 2.7.4.6), encoded by WP_005362194.1. Rhea 27687; KEGG R00330.

Genes: guaB, WP_040447062.1, guaA, WP_005362194.1